One subsystem of KBase model GCF_001028705.1, a genome-scale metabolic model of Croceicoccus naphthovorans: 5 reactions and 4 genes.
The model file names no subsystems; reactions are grouped by the subsystem or pathway that their identifiers have in BiGG, VMH, KEGG or MetaCyc, so a group may be only a fragment of its pathway.

- ATP + Toxopyrimidine ⇌ ADP + H+ + 4-Amino-5-phosphomethyl-2-methylpyrimidine in the cytosol. ATP:4-amino-5-hydroxymethyl-2-methylpyrimidine 5-phosphotransferase (EC 2.7.1.49), encoded by AB433_RS01385.
- ATP + H+ + 4-Amino-5-phosphomethyl-2-methylpyrimidine ⇌ ADP + 4-Amino-2-methyl-5-diphosphomethylpyrimidine in the cytosol. ATP:4-amino-2-methyl-5-phosphomethylpyrimidine phosphotransferase (EC 2.7.4.7), encoded by AB433_RS01385.
- 4-Methyl-5--2-phosphoethyl-thiazole + 4-Amino-2-methyl-5-diphosphomethylpyrimidine ⇌ PPi + Thiamine phosphate in the cytosol. 2-methyl-4-amino-5-hydroxymethylpyrimidine-diphosphate:4-methyl-5-(2-phosphoethyl)-thiazole 2-methyl-4-aminopyridine-5-methenyltransferase (EC 2.5.1.3), encoded by AB433_RS07870.
- ATP + H+ + Thiamine phosphate ⇌ ADP + TPP in the cytosol. ATP:thiamin-phosphate phosphotransferase (EC 2.7.4.16), encoded by AB433_RS03300.
- Pyruvate + H+ + Glyceraldehyde3-phosphate → CO2 + 1-deoxy-D-xylulose5-phosphate in the cytosol. 1-Deoxy-D-xylulose-5-phosphate pyruvate-lyase (carboxylating) (EC 2.2.1.7), encoded by AB433_RS01620.

Genes: AB433_RS07870, AB433_RS01385, AB433_RS01620, AB433_RS03300

Subsystem: Thiamine metabolism